One subsystem of Sco (Streptomyces_coelicolor-GEM), a genome-scale metabolic model of Streptomyces coelicolor A3(2): 6 reactions and 8 genes.

- H+ + O2 + NADH + Vanillate => H2O + NAD+ + Formaldehyde + 3,4-Dihydroxybenzoate in the cytoplasm. vanillate:oxygen oxidoreductase (demethylating) (EC 1.14.13.82), encoded by SCO6680.
- O2 + 3,4-Dihydroxybenzoate => 2 H+ + cis,cis-Butadiene-1,2,4-tricarboxylate in the cytoplasm. protocatechuate 3,4-dioxygenase (EC 1.13.11.3), encoded by SCO6699 and SCO6700.
- H+ + cis,cis-Butadiene-1,2,4-tricarboxylate => 4-Carboxymuconolactone in the cytoplasm. 3-carboxy-cis,cis-muconate cycloisomerase (EC 5.5.1.2), encoded by SCO6698.
- H+ + 4-Carboxymuconolactone => CO2 + 5-Oxo-4,5-dihydrofuran-2-acetate in the cytoplasm. 4-carboxymuconolactone decarboxylase (EC 4.1.1.44), encoded by SCO6339 or SCO6697.
- H2O + 5-Oxo-4,5-dihydrofuran-2-acetate => H+ + 3-Oxoadipate in the cytoplasm. 3-oxoadipate enol-lactone hydrolase (EC 3.1.1.24), encoded by SCO6339 or SCO6697.
- Succinyl-CoA + 3-Oxoadipate => 3-Oxoadipyl-CoA + Succinate in the cytoplasm. 3-oxoadipate CoA-transferase (EC 2.8.3.6), encoded by SCO6702 and SCO6703.

Subsystem: Benzoate Metabolism